A KEGG organism pathway
Organism: Cutibacterium equinum (Prokaryotes > Bacteria > Actinomycetota > Cutibacterium) (part 2 of 2)
The steps and any description are KEGG's general ones. This genome's genes are matched to them by orthology.

## Further reactions
Pyruvate <=> Acetyl-CoA. Pyruvate + CoA + NAD+ <=> Acetyl-CoA + CO2 + NADH + H+ (R00209, EC 1.2.1.104). Catalysed by pyruvate dehydrogenase E1 component: aceE (O6R08_04445); dihydrolipoyl dehydrogenase: lpdA; pyruvate dehydrogenase E2 component (dihydrolipoyllysine-residue acetyltransferase): sucB (O6R08_03190).
Pyruvate <=> Acetyl-CoA. 2 Reduced ferredoxin + Acetyl-CoA + CO2 + 2 H+ <=> 2 Oxidized ferredoxin + Pyruvate + CoA (R01196, EC 1.2.7.1, 1.2.7.11). Catalysed by 2-oxoglutarate/2-oxoacid ferredoxin oxidoreductase subunit alpha: O6R08_08725; 2-oxoglutarate/2-oxoacid ferredoxin oxidoreductase subunit beta: O6R08_08730; pyruvate-ferredoxin/flavodoxin oxidoreductase: nifJ (O6R08_00555).
Dopamine <=> 3,4-Dihydroxyphenylacetaldehyde. Dopamine + H2O + Oxygen <=> 3,4-Dihydroxyphenylacetaldehyde + Ammonia + Hydrogen peroxide (R04300, EC 1.4.3.4). Catalysed by monoamine oxidase: O6R08_01140.
L-Tyrosine <=> 3-(4-Hydroxyphenyl)pyruvate. L-Tyrosine + 2-Oxoglutarate <=> 3-(4-Hydroxyphenyl)pyruvate + L-Glutamate (R00734, EC 2.6.1.9). Catalysed by histidinol-phosphate aminotransferase: hisC, O6R08_05140.
Isopentenyl diphosphate + Geranyl diphosphate <=> 2-cis,6-trans-Farnesyl diphosphate. Geranyl diphosphate + Isopentenyl diphosphate <=> 2-cis,6-trans-Farnesyl diphosphate + Diphosphate (R08528, EC 2.5.1.68). Catalysed by short-chain Z-isoprenyl diphosphate synthase: uppS (O6R08_02515).
Dimethylallyl diphosphate <=> tRNA containing 6-isopentenyladenosine. Dimethylallyl diphosphate + tRNA adenine <=> Diphosphate + tRNA containing 6-isopentenyladenosine (R01122, EC 2.5.1.75). Catalysed by tRNA dimethylallyltransferase: miaA (O6R08_04570).
Dimethylallyl diphosphate <=> 1-Hydroxy-2-methyl-2-butenyl 4-diphosphate. Dimethylallyl diphosphate + 2 Oxidized ferredoxin + H2O <=> 1-Hydroxy-2-methyl-2-butenyl 4-diphosphate + 2 Reduced ferredoxin + 2 H+ (R08210, EC 1.17.7.4). Catalysed by 4-hydroxy-3-methylbut-2-en-1-yl diphosphate reductase: O6R08_02550.
2-Oxoglutarate <=> Succinyl-CoA. 2 Reduced ferredoxin + Succinyl-CoA + CO2 + 2 H+ <=> 2 Oxidized ferredoxin + 2-Oxoglutarate + CoA (R01197, EC 1.2.7.11, 1.2.7.3). Catalysed by 2-oxoglutarate/2-oxoacid ferredoxin oxidoreductase subunit alpha: O6R08_08725; 2-oxoglutarate/2-oxoacid ferredoxin oxidoreductase subunit beta: O6R08_08730.
2-Oxoglutarate <=> Succinyl-CoA. 2-Oxoglutarate + CoA + NAD+ <=> Succinyl-CoA + CO2 + NADH + H+ (R08549, EC 1.2.1.105). Catalysed by dihydrolipoyl dehydrogenase: lpdA; multifunctional 2-oxoglutarate metabolism enzyme: O6R08_05710.
L-Glutamate <=> L-Glutamyl 5-phosphate. ATP + L-Glutamate <=> ADP + L-Glutamyl 5-phosphate (R00239, EC 2.7.2.11). Catalysed by glutamate 5-kinase: proB (O6R08_03805).
Uroporphyrinogen I <=> Coproporphyrinogen I. Uroporphyrinogen I <=> Coproporphyrinogen I + 4 CO2 (R04972, EC 4.1.1.37). Catalysed by uroporphyrinogen decarboxylase: hemE.
Coproporphyrinogen III <=> Coproporphyrin III. Coproporphyrinogen III + 3 Oxygen <=> Coproporphyrin III + 3 Hydrogen peroxide (R04178, EC 1.3.3.15). Catalysed by protoporphyrinogen/coproporphyrinogen III oxidase: O6R08_01360, hemG.
Protoporphyrin <=> Magnesium protoporphyrin. ATP + Protoporphyrin + Magnesium cation + H2O <=> ADP + Orthophosphate + Magnesium protoporphyrin + 2 H+ (R03877, EC 6.6.1.1). Catalysed by magnesium chelatase subunit D: O6R08_00310; magnesium chelatase subunit I: O6R08_00305.
Heme <=> Heme O. Heme + H2O + trans,trans-Farnesyl diphosphate <=> Heme O + Diphosphate (R07411, EC 2.5.1.141). Catalysed by heme o synthase: O6R08_07140.
Heme O <=> Heme A. Heme O + H2O + 2 Acceptor <=> Heme A + 2 Reduced acceptor (R07412, EC 1.17.99.9). Catalysed by heme a synthase: O6R08_02980, O6R08_07130.
3-Phospho-D-glycerate <=> 3-Phospho-D-glyceroyl phosphate. ATP + 3-Phospho-D-glycerate <=> ADP + 3-Phospho-D-glyceroyl phosphate (R01512, EC 2.7.2.3). Catalysed by phosphoglycerate kinase: O6R08_03725.
3-Phospho-D-glycerate <=> 3-Phosphonooxypyruvate. 3-Phospho-D-glycerate + NAD+ <=> 3-Phosphonooxypyruvate + NADH + H+ (R01513, EC 1.1.1.95). Catalysed by D-3-phosphoglycerate dehydrogenase / 2-oxoglutarate reductase: serA (O6R08_05780).
L-Serine <=> Pyruvate. L-Serine <=> Pyruvate + Ammonia (R00220, EC 4.3.1.17). Catalysed by L-serine dehydratase: O6R08_01765.
L-Serine <=> O-Phospho-L-serine. O-Phospho-L-serine + H2O <=> L-Serine + Orthophosphate (R00582, EC 3.1.3.3). Catalysed by phosphoserine phosphatase: serB (O6R08_09395).
O-Phospho-L-serine <=> 3-Phosphonooxypyruvate. O-Phospho-L-serine + 2-Oxoglutarate <=> 3-Phosphonooxypyruvate + L-Glutamate (R04173, EC 2.6.1.52). Catalysed by phosphoserine aminotransferase: serC (O6R08_02110).
L-Cystathionine <=> L-Homocysteine. L-Cystathionine + H2O <=> L-Homocysteine + Ammonia + Pyruvate (R01286, EC 4.4.1.13). Catalysed by cysteine-S-conjugate beta-lyase: O6R08_10260.
2-Oxo-5-methylthiopentanoic acid <=> Homomethionine. 2-Oxo-5-methylthiopentanoic acid + L-Amino acid <=> Homomethionine + 2-Oxo acid (R08622, EC 2.6.1.-). Catalysed by branched-chain amino acid aminotransferase: O6R08_06180.
D-Glycerate <=> 2-Phospho-D-glycerate. D-Glycerate + ATP <=> 2-Phospho-D-glycerate + ADP (R08572, EC 2.7.1.165). Catalysed by glycerate 2-kinase: O6R08_11000.
2-Phospho-D-glycerate <=> Phosphoenolpyruvate. 2-Phospho-D-glycerate <=> Phosphoenolpyruvate + H2O (R00658, EC 4.2.1.11). Catalysed by enolase 1/2/3: eno (O6R08_02390).
2-Phospho-D-glycerate <=> 3-Phospho-D-glycerate (R01518, EC 5.4.2.11). Catalysed by 2,3-bisphosphoglycerate-dependent phosphoglycerate mutase: O6R08_01640, O6R08_03690; 2,3-bisphosphoglycerate-dependent phosphoglycerate mutase: O6R08_01830.
Ammonia <=> Carbamoyl phosphate. ATP + Ammonia + HCO3- <=> ADP + Carbamoyl phosphate + H2O (R00150, EC 2.7.2.2). Catalysed by carbamate kinase: arcC (O6R08_09835).
Ammonia <=> L-Glutamine. L-Glutamine + H2O <=> L-Glutamate + Ammonia (R00256, EC 3.5.1.2, 6.3.5.5). Catalysed by carbamoyl-phosphate synthase large subunit: carB; carbamoyl-phosphate synthase small subunit: O6R08_04475; phosphoribosylformylglycinamidine synthase subunit PurQ / glutaminase: purQ (O6R08_09085).
L-Proline <=> (S)-1-Pyrroline-5-carboxylate. L-Proline + NAD+ <=> (S)-1-Pyrroline-5-carboxylate + NADH + H+ (R01248, EC 1.5.1.2). Catalysed by pyrroline-5-carboxylate reductase: proC (O6R08_01420).
L-Proline <=> (S)-1-Pyrroline-5-carboxylate. L-Proline + NADP+ <=> (S)-1-Pyrroline-5-carboxylate + NADPH + H+ (R01251, EC 1.5.1.2). Catalysed by pyrroline-5-carboxylate reductase: proC.
L-Proline <=> (S)-1-Pyrroline-5-carboxylate. L-Proline + Quinone <=> (S)-1-Pyrroline-5-carboxylate + Hydroquinone (R01253, EC 1.5.5.2). Catalysed by proline dehydrogenase: O6R08_01405; RHH-type transcriptional regulator, proline utilization regulon repressor / proline dehydrogenase / delta 1-pyrroline-5-carboxylate dehydrogenase: O6R08_02870.
ATP + Glycerol <=> ADP + sn-Glycerol 3-phosphate (R00847, EC 2.7.1.30). Catalysed by glycerol kinase: glpK (O6R08_11030).
Links sn-Glycerol 3-phosphate and Glycerol. sn-Glycerol 3-phosphate + H2O <=> Glycerol + Orthophosphate (R00841, EC 3.1.3.21). Catalysed by glycerol-1-phosphatase: O6R08_06330.
Phosphatidate <=> CDP-diacylglycerol. CTP + Phosphatidate <=> Diphosphate + CDP-diacylglycerol (R01799, EC 2.7.7.41). Catalysed by phosphatidate cytidylyltransferase: O6R08_06890.
Phosphatidate <=> 1-Acyl-sn-glycerol 3-phosphate. Phosphatidate + CoA <=> 1-Acyl-sn-glycerol 3-phosphate + Acyl-CoA (R02241, EC 2.3.1.51). Catalysed by 1-acyl-sn-glycerol-3-phosphate acyltransferase: O6R08_03340, O6R08_06115, O6R08_10695.
1,2-Diacyl-sn-glycerol <=> Phosphatidate. ATP + 1,2-Diacyl-sn-glycerol <=> ADP + Phosphatidate (R02240, EC 2.7.1.107). Catalysed by diacylglycerol kinase (ATP): O6R08_06210.
ADP <=> ATP. ATP + NDP <=> ADP + Nucleoside triphosphate (R00331, EC 2.7.4.6). Catalysed by nucleoside-diphosphate kinase: ndk (O6R08_03755).
L-Glutamate 5-semialdehyde <=> L-Glutamyl 5-phosphate. L-Glutamate 5-semialdehyde + Orthophosphate + NADP+ <=> L-Glutamyl 5-phosphate + NADPH + H+ (R03313, EC 1.2.1.41). Catalysed by glutamate-5-semialdehyde dehydrogenase: O6R08_03810.
sn-Glycerol 3-phosphate <=> Glycerone phosphate. sn-Glycerol 3-phosphate + FAD <=> Glycerone phosphate + FADH2 (R00848, EC 1.1.5.3). Catalysed by glycerol-3-phosphate dehydrogenase: glpA (O6R08_10765); glycerol-3-phosphate dehydrogenase subunit B: glpB (O6R08_10760); glycerol-3-phosphate dehydrogenase subunit C: O6R08_10755.
D-Ribulose 5-phosphate <=> D-Xylulose 5-phosphate (R01529, EC 5.1.3.1). Catalysed by ribulose-phosphate 3-epimerase: rpe (O6R08_05375).
2-Polyprenyl-6-methoxy-1,4-benzoquinone <=> 2-Polyprenyl-3-methyl-6-methoxy-1,4-benzoquinone. 2-Polyprenyl-6-methoxy-1,4-benzoquinone + S-Adenosyl-L-methionine <=> 2-Polyprenyl-3-methyl-6-methoxy-1,4-benzoquinone + S-Adenosyl-L-homocysteine (R08774). Catalysed by demethylmenaquinone methyltransferase / 2-methoxy-6-polyprenyl-1,4-benzoquinol methylase: O6R08_08895.
D-Fructose 6-phosphate <=> D-Fructose 1,6-bisphosphate. ATP + D-Fructose 6-phosphate <=> ADP + D-Fructose 1,6-bisphosphate (R00756, EC 2.7.1.11). Catalysed by 6-phosphofructokinase 1: O6R08_10845; 6-phosphofructokinase 2: O6R08_00475; ATP-dependent phosphofructokinase / diphosphate-dependent phosphofructokinase: O6R08_00265.
D-Fructose 1,6-bisphosphate <=> Glycerone phosphate + D-Glyceraldehyde 3-phosphate (R01068, EC 4.1.2.13). Catalysed by fructose-bisphosphate aldolase, class I: O6R08_09290; fructose-bisphosphate aldolase, class II: fbaA (O6R08_09230).
D-Glyceraldehyde 3-phosphate <=> Glycerone phosphate (R01015, EC 5.3.1.1). Catalysed by triosephosphate isomerase (TIM): tpiA (O6R08_03730).
D-Glyceraldehyde 3-phosphate <=> 3-Phospho-D-glyceroyl phosphate. D-Glyceraldehyde 3-phosphate + Orthophosphate + NAD+ <=> 3-Phospho-D-glyceroyl phosphate + NADH + H+ (R01061, EC 1.2.1.12). Catalysed by glyceraldehyde 3-phosphate dehydrogenase (phosphorylating): gap (O6R08_03720).
D-Glyceraldehyde 3-phosphate + D-Fructose 6-phosphate <=> D-Erythrose 4-phosphate + D-Xylulose 5-phosphate. D-Fructose 6-phosphate + D-Glyceraldehyde 3-phosphate <=> D-Erythrose 4-phosphate + D-Xylulose 5-phosphate (R01067, EC 2.2.1.1). Catalysed by transketolase: tkt (O6R08_11075).
D-Glyceraldehyde 3-phosphate + Sedoheptulose 7-phosphate <=> D-Xylulose 5-phosphate + D-Ribose 5-phosphate. Sedoheptulose 7-phosphate + D-Glyceraldehyde 3-phosphate <=> D-Ribose 5-phosphate + D-Xylulose 5-phosphate (R01641, EC 2.2.1.1). Catalysed by transketolase: tkt.
D-Ribose 5-phosphate <=> 5-Phospho-alpha-D-ribose 1-diphosphate. ATP + D-Ribose 5-phosphate <=> AMP + 5-Phospho-alpha-D-ribose 1-diphosphate (R01049, EC 2.7.6.1). Catalysed by ribose-phosphate pyrophosphokinase: O6R08_02335.
D-Ribose 5-phosphate <=> D-Ribulose 5-phosphate (R01056, EC 5.3.1.6). Catalysed by ribose 5-phosphate isomerase B: O6R08_07295.
D-Glyceraldehyde 3-phosphate + Sedoheptulose 7-phosphate <=> D-Erythrose 4-phosphate + D-Fructose 6-phosphate. Sedoheptulose 7-phosphate + D-Glyceraldehyde 3-phosphate <=> D-Erythrose 4-phosphate + D-Fructose 6-phosphate (R08575, EC 2.2.1.2). Catalysed by transaldolase: O6R08_01980.
D-Fructose 6-phosphate <=> D-Fructose 1,6-bisphosphate. Diphosphate + D-Fructose 6-phosphate <=> Orthophosphate + D-Fructose 1,6-bisphosphate (R00764, EC 2.7.1.90). Catalysed by diphosphate-dependent phosphofructokinase: O6R08_04915; ATP-dependent phosphofructokinase / diphosphate-dependent phosphofructokinase: O6R08_00265.
L-2-Aminoadipate <=> 2-Oxoadipate. L-2-Aminoadipate + 2-Oxoglutarate <=> 2-Oxoadipate + L-Glutamate (R01939, EC 2.6.1.39). Catalysed by 2-aminoadipate transaminase: O6R08_11140.
2-Oxoadipate <=> Glutaryl-CoA. 2-Oxoadipate + CoA + NAD+ <=> Glutaryl-CoA + CO2 + NADH + H+ (R01933, EC 1.2.1.-). Catalysed by dihydrolipoyl dehydrogenase: lpdA.
Deacetylcephalosporin C <=> Cephalosporin C. Cephalosporin C + H2O <=> Deacetylcephalosporin C + Acetate (R03062, EC 3.1.1.41). Catalysed by cephalosporin-C deacetylase: O6R08_01155.
L-Arginine <=> L-Citrulline. L-Arginine + H2O <=> L-Citrulline + Ammonia (R00552, EC 3.5.3.6). Catalysed by arginine deiminase: O6R08_07715.
Propanoyl-CoA <=> (S)-Methylmalonyl-CoA. ATP + Propanoyl-CoA + HCO3- <=> ADP + Orthophosphate + (S)-Methylmalonyl-CoA (R01859, EC 6.4.1.3). Catalysed by acetyl-CoA/propionyl-CoA/long-chain acyl-CoA carboxylase, biotin carboxylase, biotin carboxyl carrier protein: O6R08_07810; propionyl-CoA/long-chain acyl-CoA carboxylase carboxyl transferase subunit: O6R08_07695.
Prephenate <=> 3-(4-Hydroxyphenyl)pyruvate. Prephenate + NAD+ <=> 3-(4-Hydroxyphenyl)pyruvate + CO2 + NADH + H+ (R01728, EC 1.3.1.12). Catalysed by prephenate dehydrogenase: O6R08_05425.
Isocitrate <=> Oxalosuccinate. Isocitrate + NADP+ <=> Oxalosuccinate + NADPH + H+ (R01899, EC 1.1.1.42). Catalysed by isocitrate dehydrogenase: O6R08_07900.
Oxalosuccinate <=> 2-Oxoglutarate. Oxalosuccinate <=> 2-Oxoglutarate + CO2 (R00268, EC 1.1.1.42). Catalysed by isocitrate dehydrogenase: O6R08_07900.
(S)-Malate <=> Fumarate. (S)-Malate <=> Fumarate + H2O (R01082, EC 4.2.1.2). Catalysed by fumarate hydratase, class II: fumC (O6R08_10965).
D-Glucose 1-phosphate <=> alpha-D-Glucose 6-phosphate (R00959, EC 5.4.2.2). Catalysed by phosphoglucomutase: pgm (O6R08_04990).
alpha-D-Glucose 6-phosphate <=> beta-D-Glucose 6-phosphate (R02739, EC 5.1.3.15, 5.3.1.9). Catalysed by glucose-6-phosphate 1-epimerase: O6R08_09400; glucose-6-phosphate isomerase: pgi (O6R08_09965).
beta-D-Glucose 6-phosphate <=> D-Glucono-1,5-lactone 6-phosphate. beta-D-Glucose 6-phosphate + NADP+ <=> D-Glucono-1,5-lactone 6-phosphate + NADPH + H+ (R02736, EC 1.1.1.363, 1.1.1.49). Catalysed by glucose-6-phosphate 1-dehydrogenase: zwf (O6R08_07145).
D-Glucono-1,5-lactone 6-phosphate <=> 6-Phospho-D-gluconate. D-Glucono-1,5-lactone 6-phosphate + H2O <=> 6-Phospho-D-gluconate (R02035, EC 3.1.1.31). Catalysed by 6-phosphogluconolactonase: pgl (O6R08_07155); 6-phosphogluconolactonase: O6R08_06930.
6-Phospho-D-gluconate <=> D-Ribulose 5-phosphate. 6-Phospho-D-gluconate + NADP+ <=> D-Ribulose 5-phosphate + CO2 + NADPH + H+ (R01528, EC 1.1.1.44). Catalysed by 6-phosphogluconate dehydrogenase: gndA (O6R08_07335).
6-Phospho-D-gluconate <=> D-Ribulose 5-phosphate. 6-Phospho-D-gluconate + NAD+ <=> D-Ribulose 5-phosphate + CO2 + NADH + H+ (R10221, EC 1.1.1.343). Catalysed by 6-phosphogluconate dehydrogenase: gndA.
beta-D-Glucose 6-phosphate <=> D-Glucono-1,5-lactone 6-phosphate. beta-D-Glucose 6-phosphate + NAD+ <=> D-Glucono-1,5-lactone 6-phosphate + NADH + H+ (R10907, EC 1.1.1.363). Catalysed by glucose-6-phosphate 1-dehydrogenase: zwf.
alpha-D-Glucose 6-phosphate <=> beta-D-Fructose 6-phosphate (R02740, EC 5.3.1.9). Catalysed by glucose-6-phosphate isomerase: pgi.
alpha-D-Glucose 6-phosphate <=> D-Fructose 6-phosphate (R13199, EC 5.3.1.9). Catalysed by glucose-6-phosphate isomerase: pgi.
D-Glucose 1-phosphate <=> D-Glucose 6-phosphate (R08639, EC 5.4.2.2). Catalysed by phosphoglucomutase: pgm.
D-Glucose 6-phosphate <=> D-Glucose. ATP + D-Glucose <=> ADP + D-Glucose 6-phosphate (R00299, EC 2.7.1.2). Catalysed by glucokinase: O6R08_03330.
D-Gluconic acid <=> 6-Phospho-D-gluconate. ATP + D-Gluconic acid <=> ADP + 6-Phospho-D-gluconate (R01737, EC 2.7.1.12). Catalysed by gluconokinase: O6R08_03400.
D-Glucose 6-phosphate <=> D-Fructose 6-phosphate (R00771, EC 5.3.1.9). Catalysed by glucose-6-phosphate isomerase: pgi.
myo-Inositol <=> 2,4,6/3,5-Pentahydroxycyclohexanone. myo-Inositol + NAD+ <=> 2,4,6/3,5-Pentahydroxycyclohexanone + NADH + H+ (R01183, EC 1.1.1.18). Catalysed by myo-inositol 2-dehydrogenase / D-chiro-inositol 1-dehydrogenase: iolG (O6R08_02040).
Starch <=> D-Glucose 1-phosphate. Starch + Orthophosphate <=> Amylose + D-Glucose 1-phosphate (R02111, EC 2.4.1.1). Catalysed by glycogen phosphorylase: O6R08_00250; 4-alpha-glucanotransferase: malQ (O6R08_07575).
Starch <=> Maltose + Dextrin. Starch <=> Dextrin + Maltose (R02112, EC 3.2.1.1, 3.2.1.133). Catalysed by cyclomaltodextrinase / maltogenic alpha-amylase / neopullulanase: O6R08_02780; maltose alpha-D-glucosyltransferase / alpha-amylase: treS (O6R08_05030).
Maltodextrin <=> Maltose. Maltodextrin + H2O <=> Maltose (R11262, EC 3.2.1.1, 3.2.1.133). Catalysed by cyclomaltodextrinase / maltogenic alpha-amylase / neopullulanase: O6R08_02780; maltose alpha-D-glucosyltransferase / alpha-amylase: treS.
alpha,alpha-Trehalose <=> D-Glucose. alpha,alpha-Trehalose + Orthophosphate <=> D-Glucose + beta-D-Glucose 1-phosphate (R02727, EC 2.4.1.64). Catalysed by alpha,alpha-trehalose phosphorylase: O6R08_05005.
Succinate <=> Succinyl-CoA. ATP + Succinate + CoA <=> ADP + Orthophosphate + Succinyl-CoA (R00405, EC 6.2.1.5). Catalysed by succinyl-CoA synthetase alpha subunit: sucD (O6R08_07975); succinyl-CoA synthetase beta subunit: sucC (O6R08_07980).
Succinate <=> Fumarate. Quinone + Succinate <=> Hydroquinone + Fumarate (R02164, EC 1.3.5.1). Catalysed by succinate dehydrogenase flavoprotein subunit: O6R08_04235, O6R08_06540; succinate dehydrogenase iron-sulfur subunit: O6R08_04240, O6R08_06535; succinate dehydrogenase cytochrome b subunit: O6R08_04230, O6R08_06545.
Succinate <=> Succinyl-CoA. Succinyl-CoA + Acetate <=> Acetyl-CoA + Succinate (R10343, EC 2.8.3.18). Catalysed by succinyl-CoA:acetate CoA-transferase: O6R08_09405.
Fe-coproporphyrin III <=> Coproporphyrin III. Fe-coproporphyrin III + 2 H+ <=> Coproporphyrin III + Fe2+ (R11329, EC 4.99.1.9). Catalysed by protoporphyrin/coproporphyrin ferrochelatase: O6R08_01375.
Aminofructose 6-phosphate <=> Iminoerythrose 4-phosphate. Aminofructose 6-phosphate + D-Ribose 5-phosphate <=> Iminoerythrose 4-phosphate + Sedoheptulose 7-phosphate (R06590, EC 2.2.1.1). Catalysed by transketolase: tkt.
AMP <=> ADP. ATP + AMP <=> 2 ADP (R00127, EC 2.7.4.3). Catalysed by adenylate kinase: O6R08_08295.
IMP <=> 1-(5'-Phosphoribosyl)-5-formamido-4-imidazolecarboxamide. IMP + H2O <=> 1-(5'-Phosphoribosyl)-5-formamido-4-imidazolecarboxamide (R01127, EC 3.5.4.10). Catalysed by phosphoribosylaminoimidazolecarboxamide formyltransferase / IMP cyclohydrolase: purH (O6R08_07940).
IMP <=> Xanthosine 5'-phosphate. IMP + NAD+ + H2O <=> Xanthosine 5'-phosphate + NADH + H+ (R01130, EC 1.1.1.205). Catalysed by IMP dehydrogenase: O6R08_08035, guaB (O6R08_08040).
Xanthosine 5'-phosphate <=> Xanthine. Xanthosine 5'-phosphate + Diphosphate <=> Xanthine + 5-Phospho-alpha-D-ribose 1-diphosphate (R02142, EC 2.4.2.8). Catalysed by hypoxanthine phosphoribosyltransferase: hpt (O6R08_01180).
Xanthosine 5'-phosphate <=> Xanthosine. Xanthosine 5'-phosphate + H2O <=> Xanthosine + Orthophosphate (R02719, EC 3.1.3.5). Catalysed by 5'-nucleotidase: O6R08_08960.
Xanthosine <=> Xanthine. Xanthosine + H2O <=> Xanthine + D-Ribose (R02143, EC 3.2.2.1). Catalysed by purine nucleosidase: O6R08_09480.
Xanthosine <=> Xanthine. Xanthosine + Orthophosphate <=> Xanthine + alpha-D-Ribose 1-phosphate (R02297, EC 2.4.2.1). Catalysed by purine-nucleoside phosphorylase: O6R08_07825.
L-Asparagine <=> L-Aspartate. L-Asparagine + H2O <=> L-Aspartate + Ammonia (R00485, EC 3.5.1.1). Catalysed by L-asparaginase: O6R08_01655.
(S)-Lactate <=> Pyruvate. (S)-Lactate + NAD+ <=> Pyruvate + NADH + H+ (R00703, EC 1.1.1.27). Catalysed by L-lactate dehydrogenase: O6R08_03920, O6R08_08945, O6R08_08950.
Ethanol <=> Acetaldehyde. Ethanol + NADP+ <=> Acetaldehyde + NADPH + H+ (R00746, EC 1.1.1.2). Catalysed by alcohol dehydrogenase (NADP+): O6R08_04825.
5-Phosphoribosylamine <=> 5-Phospho-alpha-D-ribose 1-diphosphate. 5-Phosphoribosylamine + Diphosphate + L-Glutamate <=> L-Glutamine + 5-Phospho-alpha-D-ribose 1-diphosphate + H2O (R01072, EC 2.4.2.14). Catalysed by amidophosphoribosyltransferase: purF (O6R08_09025).
L-Leucine <=> 4-Methyl-2-oxopentanoate. L-Leucine + 2-Oxoglutarate <=> 4-Methyl-2-oxopentanoate + L-Glutamate (R01090, EC 2.6.1.42). Catalysed by branched-chain amino acid aminotransferase: O6R08_06180.
alpha-D-Glucose <=> beta-D-Glucose (R01602, EC 5.1.3.3). Catalysed by aldose 1-epimerase: O6R08_04550.
beta-D-Glucose <=> beta-D-Glucose 6-phosphate. ATP + beta-D-Glucose <=> ADP + beta-D-Glucose 6-phosphate (R01600, EC 2.7.1.2). Catalysed by glucokinase: O6R08_03330.
beta-D-Glucose <=> beta-D-Glucose 6-phosphate. Polyphosphate + beta-D-Glucose <=> Polyphosphate + beta-D-Glucose 6-phosphate (R02187, EC 2.7.1.63). Catalysed by polyphosphate glucokinase: O6R08_09815.
Apo-[acyl-carrier protein] <=> Acyl-carrier protein. CoA + Apo-[acyl-carrier protein] <=> Adenosine 3',5'-bisphosphate + Acyl-carrier protein (R01625, EC 2.7.8.7). Catalysed by holo-[acyl-carrier protein] synthase: O6R08_08135.
alpha-D-Glucose <=> alpha-D-Glucose 6-phosphate. ATP + alpha-D-Glucose <=> ADP + alpha-D-Glucose 6-phosphate (R01786, EC 2.7.1.2). Catalysed by glucokinase: O6R08_03330.
alpha-D-Glucose <=> alpha-D-Glucose 6-phosphate. Polyphosphate + alpha-D-Glucose <=> Polyphosphate + alpha-D-Glucose 6-phosphate (R02189, EC 2.7.1.63). Catalysed by polyphosphate glucokinase: O6R08_09815.
Bilirubin beta-diglucuronide <=> D-Urobilinogen. Bilirubin beta-diglucuronide + 2 H2O + 3 Reduced acceptor <=> D-Urobilinogen + 2 D-Glucuronate + 3 Acceptor (R04979, EC 3.2.1.31). Catalysed by beta-glucuronidase: uidA (O6R08_11120).
Links (S)-2-Methylbutanoyl-CoA and CoA. (S)-2-Methylbutanoyl-CoA + Enzyme N6-(dihydrolipoyl)lysine <=> CoA + [Dihydrolipoyllysine-residue (2-methylpropanoyl)transferase] S-(2-methylbutanoyl)dihydrolipoyllysine (R03174, EC 2.3.1.168). Catalysed by 2-oxoisovalerate dehydrogenase E2 component (dihydrolipoyl transacylase): O6R08_09685.
5-Phosphoribosylamine <=> 5'-Phosphoribosylglycinamide. ATP + 5-Phosphoribosylamine + Glycine <=> ADP + Orthophosphate + 5'-Phosphoribosylglycinamide (R04144, EC 6.3.4.13). Catalysed by phosphoribosylamine---glycine ligase: purD (O6R08_09115).
5'-Phosphoribosylglycinamide <=> 5'-Phosphoribosyl-N-formylglycinamide. 10-Formyltetrahydrofolate + 5'-Phosphoribosylglycinamide <=> Tetrahydrofolate + 5'-Phosphoribosyl-N-formylglycinamide (R04325, EC 2.1.2.2). Catalysed by phosphoribosylglycinamide formyltransferase 1: purN (O6R08_07945).
5'-Phosphoribosyl-N-formylglycinamide <=> 2-(Formamido)-N1-(5'-phosphoribosyl)acetamidine. ATP + 5'-Phosphoribosyl-N-formylglycinamide + L-Glutamine + H2O <=> ADP + Orthophosphate + 2-(Formamido)-N1-(5'-phosphoribosyl)acetamidine + L-Glutamate (R04463, EC 6.3.5.3). Catalysed by phosphoribosylformylglycinamidine synthase subunit PurQ / glutaminase: purQ; phosphoribosylformylglycinamidine synthase subunit PurL: purL (O6R08_09040).
2-(Formamido)-N1-(5'-phosphoribosyl)acetamidine <=> Aminoimidazole ribotide. ATP + 2-(Formamido)-N1-(5'-phosphoribosyl)acetamidine <=> ADP + Orthophosphate + Aminoimidazole ribotide (R04208, EC 6.3.3.1). Catalysed by phosphoribosylformylglycinamidine cyclo-ligase: purM (O6R08_09020).
Aminoimidazole ribotide <=> 5-Carboxyamino-1-(5-phospho-D-ribosyl)imidazole. ATP + Aminoimidazole ribotide + HCO3- <=> ADP + Orthophosphate + 5-Carboxyamino-1-(5-phospho-D-ribosyl)imidazole (R07404, EC 6.3.4.18). Catalysed by 5-(carboxyamino)imidazole ribonucleotide synthase: O6R08_07670.
5-Carboxyamino-1-(5-phospho-D-ribosyl)imidazole <=> 1-(5-Phospho-D-ribosyl)-5-amino-4-imidazolecarboxylate (R07405, EC 5.4.99.18). Catalysed by 5-(carboxyamino)imidazole ribonucleotide mutase: purE (O6R08_07665).
1-(5-Phospho-D-ribosyl)-5-amino-4-imidazolecarboxylate <=> 1-(5'-Phosphoribosyl)-5-amino-4-(N-succinocarboxamide)-imidazole. ATP + 1-(5-Phospho-D-ribosyl)-5-amino-4-imidazolecarboxylate + L-Aspartate <=> ADP + Orthophosphate + 1-(5'-Phosphoribosyl)-5-amino-4-(N-succinocarboxamide)-imidazole (R04591, EC 6.3.2.6). Catalysed by phosphoribosylaminoimidazole-succinocarboxamide synthase: O6R08_09090.
1-(5'-Phosphoribosyl)-5-amino-4-(N-succinocarboxamide)-imidazole <=> 1-(5'-Phosphoribosyl)-5-amino-4-imidazolecarboxamide. 1-(5'-Phosphoribosyl)-5-amino-4-(N-succinocarboxamide)-imidazole <=> Fumarate + 1-(5'-Phosphoribosyl)-5-amino-4-imidazolecarboxamide (R04559, EC 4.3.2.2). Catalysed by adenylosuccinate lyase: purB (O6R08_09110).
1-(5'-Phosphoribosyl)-5-amino-4-imidazolecarboxamide <=> 1-(5'-Phosphoribosyl)-5-formamido-4-imidazolecarboxamide. 10-Formyltetrahydrofolate + 1-(5'-Phosphoribosyl)-5-amino-4-imidazolecarboxamide <=> Tetrahydrofolate + 1-(5'-Phosphoribosyl)-5-formamido-4-imidazolecarboxamide (R04560, EC 2.1.2.3). Catalysed by phosphoribosylaminoimidazolecarboxamide formyltransferase / IMP cyclohydrolase: purH.
2-Octaprenyl-6-methoxy-1,4-benzoquinone <=> 2-Octaprenyl-3-methyl-6-methoxy-1,4-benzoquinone. 2-Octaprenyl-6-methoxy-1,4-benzoquinone + S-Adenosyl-L-methionine <=> 2-Octaprenyl-3-methyl-6-methoxy-1,4-benzoquinone + S-Adenosyl-L-homocysteine (R04990). Catalysed by demethylmenaquinone methyltransferase / 2-methoxy-6-polyprenyl-1,4-benzoquinol methylase: O6R08_08895.
Very-long-chain acyl-CoA <=> Very-long-chain alpha-carboxyacyl-CoA. ATP + Very-long-chain acyl-CoA + HCO3- <=> ADP + Orthophosphate + Very-long-chain alpha-carboxyacyl-CoA (R13256, EC 6.4.1.-). Catalysed by acetyl-CoA/propionyl-CoA/long-chain acyl-CoA carboxylase, biotin carboxylase, biotin carboxyl carrier protein: O6R08_07810; propionyl-CoA/long-chain acyl-CoA carboxylase carboxyl transferase subunit: O6R08_07695.
Links Very-long-chain acyl-[acyl-carrier protein] and Very-long-chain trans-2-enoyl-[acyl-carrier protein]. Very-long-chain acyl-[acyl-carrier protein] + NAD+ <=> Very-long-chain trans-2-enoyl-[acyl-carrier protein] + NADH + H+ (R13265, EC 1.3.1.118). Catalysed by meromycolic acid enoyl-[acyl-carrier protein] reductase: fabI.
Links Sinigrin and Sinigrin-6-phosphate. Sinigrin + Protein N(pi)-phospho-L-histidine <=> Sinigrin-6-phosphate + Protein histidine (R13791, EC 2.7.1.-). Catalysed by beta-glucoside PTS system EIICBA component: O6R08_05010.
UDP-glucose <=> D-Glucose 1-phosphate. UTP + D-Glucose 1-phosphate <=> Diphosphate + UDP-glucose (R00289, EC 2.7.7.9). Catalysed by UTP--glucose-1-phosphate uridylyltransferase: O6R08_02145.
D-Fructose <=> D-Fructose 6-phosphate. ATP + D-Fructose <=> ADP + D-Fructose 6-phosphate (R00760, EC 2.7.1.4). Catalysed by fructokinase: O6R08_10835.
Sucrose <=> D-Fructose. Sucrose + H2O <=> D-Fructose + D-Glucose (R00801, EC 3.2.1.20). Catalysed by alpha-glucosidase: O6R08_07340.
UDP-glucose <=> alpha,alpha'-Trehalose 6-phosphate. UDP-glucose + alpha-D-Glucose 6-phosphate <=> UDP + alpha,alpha'-Trehalose 6-phosphate (R02737, EC 2.4.1.15). Catalysed by trehalose 6-phosphate synthase: O6R08_04300.
alpha,alpha'-Trehalose 6-phosphate <=> alpha,alpha-Trehalose. alpha,alpha'-Trehalose 6-phosphate + H2O <=> alpha,alpha-Trehalose + Orthophosphate (R02778, EC 3.1.3.12). Catalysed by trehalose 6-phosphate phosphatase: otsB (O6R08_04305).
(S)-3-Methyl-2-oxopentanoic acid + Enzyme N6-(lipoyl)lysine <=> [Dihydrolipoyllysine-residue (2-methylpropanoyl)transferase] S-(2-methylbutanoyl)dihydrolipoyllysine + CO2 (R04225, EC 1.2.4.4). Catalysed by 2-oxoisovalerate dehydrogenase E1 component subunit alpha: pdhA (O6R08_09695); 2-oxoisovalerate dehydrogenase E1 component subunit beta: O6R08_09690.
Enzyme N6-(dihydrolipoyl)lysine + NAD+ <=> Enzyme N6-(lipoyl)lysine + NADH + H+ (R07618, EC 1.8.1.4). Catalysed by dihydrolipoyl dehydrogenase: lpdA.
Long-chain acyl-[acyl-carrier protein] + NAD+ <=> Long-chain trans-2-enoyl-[acyl-carrier protein] + NADH + H+ (R13261, EC 1.3.1.118). Catalysed by meromycolic acid enoyl-[acyl-carrier protein] reductase: fabI.

## Other genes on the map
ppdK (O6R08_09380): pyruvate, phosphate dikinase [K01006; EC 2.7.9.1]

The pathway described above: Biosynthesis of secondary metabolites - Cutibacterium equinum
KEGG pathway cequ01110

## Modules complete in this genome
Cysteine biosynthesis, serine => cysteine (M00021)
C10-C20 isoprenoid biosynthesis, bacteria (M00364)
C10-C20 isoprenoid biosynthesis, archaea (M00365)
Histidine biosynthesis, PRPP => histidine (M00026)
Threonine biosynthesis, aspartate => homoserine => threonine (M00018)
C5 isoprenoid biosynthesis, non-mevalonate pathway (M00096)
dTDP-L-Rha biosynthesis, Glc-1P => dTDP-L-Rha (M00793)
